Glyoxylate Metabolism in an organism or community that the file does not name
Subsystem of SRR9206118.asm1 (Gibbons-Lab/2021_microbiome_course_data), a genome-scale metabolic model of an organism or community that the file does not name. It holds 5 reactions and 4 genes.
The model file names no subsystems; reactions are grouped by the subsystem or pathway that their identifiers have in BiGG, VMH, KEGG or MetaCyc, so a group may be only a fragment of its pathway.

- Dehydroglycine + H2O + H+ => Glyoxylate + Ammonium in the cytosol. Dehydroglycine Hydratase, spontaneous (no gene).
- 2 Glyoxylate + H+ => 2-Hydroxy-3-oxopropanoate + CO2 in the cytosol. Glyoxalate carboligase (EC 4.1.1.47), encoded by k141_104_17.
- Glyoxylate + H+ + NADH => Glycolate + NAD+ in the cytosol. Glycolate dehydrogenase (NAD) (EC 1.1.1.26, 1.1.1.29, 1.1.1.79), encoded by k141_167_114 or k141_18_6.
- Glyoxylate + H+ + NADPH => Glycolate + NADP+ in the cytosol. Glycolate dehydrogenase (NADP) (EC 1.1.1.79), encoded by k141_167_114 or k141_18_6.
- ATP + (R)-Glycerate => 3-Phospho-D-glycerate + ADP + H+ in the cytosol. Glycerate kinase (EC 2.7.1.31), encoded by k141_107_54.